Transport, extracellular in Actinoplanes sp. OR16
Subsystem of Actinoplanes_sp_OR16_lcp (mifne/co-cultivation-metabolic-atlas), a genome-scale metabolic model of Actinoplanes sp. OR16. It holds 46 reactions and 41 genes.
The model file names no subsystems; reactions are grouped by the subsystem or pathway that their identifiers have in BiGG, VMH, KEGG or MetaCyc, so a group may be only a fragment of its pathway.

1. 4 aminobutyrate reversible transport in via proton symport (ABUTt2r)
   4-Aminobutanoate [extracellular space] + H+ [extracellular space] → 4-Aminobutanoate [cytosol] + H+ [cytosol]
   Genes: ACTI_10000

2. Acetoacetate transport via proton symport (ACACt2)
   Acetoacetate [extracellular space] + H+ [extracellular space] → Acetoacetate [cytosol] + H+ [cytosol]
   Genes: ACTI_29710

3. Acetaldehyde reversible transport (ACALDt)
   Acetaldehyde [extracellular space] ⇌ Acetaldehyde [cytosol]
   Genes: none (spontaneous)

4. N-acetylneuraminate proton symport (ACNAMt2)
   N-Acetylneuraminate [extracellular space] + H+ [extracellular space] → N-Acetylneuraminate [cytosol] + H+ [cytosol]
   Genes: ACTI_39450

5. Acetate reversible transport via proton symport (ACt2r)
   Acetate [extracellular space] + H+ [extracellular space] → Acetate [cytosol] + H+ [cytosol]
   Genes: ACTI_29710

6. L arganine reversible transport via proton symport (ARGt2r)
   L-Arginine [extracellular space] + H+ [extracellular space] → L-Arginine [cytosol] + H+ [cytosol]
   Genes: ACTI_54650 or ACTI_71700

7. ARGtiDF (ARGt5r)
   L-Arginine [extracellular space] ⇌ L-Arginine [cytosol]
   Genes: ACTI_54650 or ACTI_71700

8. Biotin uptake (BTNt2i)
   Biotin [extracellular space] + H+ [extracellular space] → Biotin [cytosol] + H+ [cytosol]
   Genes: ACTI_19130

9. Benzoate transport (diffusion) (BZt)
   Benzoate [extracellular space] ⇌ Benzoate [cytosol]
   Genes: none (spontaneous)

10. Choline transport via proton symport (CHLt2)
   Choline [extracellular space] + H+ [extracellular space] → Choline [cytosol] + H+ [cytosol]
   Genes: ACTI_10000

11. CO2 transporter via diffusion (CO2t)
   CO2 [extracellular space] ⇌ CO2 [cytosol]
   Genes: none (spontaneous)

12. Deoxyadenosine transport in via proton symport (DADNt2)
   Deoxyadenosine [extracellular space] + H+ [extracellular space] → Deoxyadenosine [cytosol] + H+ [cytosol]
   Genes: ACTI_67230

13. Deoxyribose transport via ABC system (DRIBabc)
   ATP [cytosol] + Deoxyribose [extracellular space] + H2O [cytosol] → ADP [cytosol] + Deoxyribose [cytosol] + H+ [cytosol] + Phosphate [cytosol]
   Genes: ACTI_25460 and ACTI_56090 and ACTI_78010

14. D lactate transport via proton symport (D_LACt2)
   H+ [extracellular space] + D-Lactate [extracellular space] → H+ [cytosol] + D-Lactate [cytosol]
   Genes: ACTI_29710

15. Iron  II  transport (FE2t)
   Fe2+ [extracellular space] → Fe2+ [cytosol]
   Genes: ACTI_14130 or ACTI_29300 or ACTI_78770

16. D-glucose transport in via proton symport (GLCt2)
   D-Glucose [extracellular space] + H+ [extracellular space] → D-Glucose [cytosol] + H+ [cytosol]
   Genes: ACTI_04300

17. Glyceraldehyde facilitated diffusion (GLYALDt)
   D-Glyceraldehyde [extracellular space] ⇌ D-Glyceraldehyde [cytosol]
   Genes: ACTI_68530

18. Glycolate transport via proton symport, reversible (GLYCLTt2r)
   Glycolate [extracellular space] + H+ [extracellular space] → Glycolate [cytosol] + H+ [cytosol]
   Genes: ACTI_72880

19. Glycerol transport via channel (GLYCt)
   Glycerol [cytosol] ⇌ Glycerol [extracellular space]
   Genes: ACTI_68530 or ACTI_82590

20. Guanosine transport in via proton symport (GSNt2)
   Guanosine [extracellular space] + H+ [extracellular space] → Guanosine [cytosol] + H+ [cytosol]
   Genes: ACTI_67230

21. Guanine transport (GUAt)
   Guanine [extracellular space] ⇌ Guanine [cytosol]
   Genes: ACTI_75630

22. Guanine reversible transport via proton symport (GUAt2r)
   Guanine [extracellular space] + H+ [extracellular space] → Guanine [cytosol] + H+ [cytosol]
   Genes: ACTI_24560

23. H2O transport via diffusion (H2Ot)
   H2O [extracellular space] ⇌ H2O [cytosol]
   Genes: ACTI_04300 or ACTI_69950 or ACTI_82590 (can also be spontaneous)

24. Hypoxanthine reversible transport via proton symport (HXANt2r)
   H+ [extracellular space] + Hypoxanthine [extracellular space] → H+ [cytosol] + Hypoxanthine [cytosol]
   Genes: ACTI_24560

25. Potassium reversible transport  via proton symport (Kt2r)
   H+ [extracellular space] + Potassium [extracellular space] → H+ [cytosol] + Potassium [cytosol]
   Genes: ACTI_60250 or ACTI_83300 or ACTI_83310 or (ACTI_83300 and ACTI_83310)

26. LYStiDF (LYSt5r)
   L-Lysine [extracellular space] ⇌ L-Lysine [cytosol]
   Genes: ACTI_54650 or ACTI_71700

27. L lactate reversible transport via proton symport (L_LACt2r)
   H+ [extracellular space] + L-Lactate [extracellular space] → H+ [cytosol] + L-Lactate [cytosol]
   Genes: ACTI_17540 or ACTI_29710 or ACTI_72880

28. Maltotetraose transport via ABC system (MALTTTRabc), EC 3.6.3
   ATP [cytosol] + H2O [cytosol] + Maltotetraose [extracellular space] → ADP [cytosol] + H+ [cytosol] + Maltotetraose [cytosol] + Phosphate [cytosol]
   Genes: ACTI_01620 and ACTI_01630 and ACTI_02690

29. Maltose transport in via proton symport (MALTt2)
   H+ [extracellular space] + Maltose [extracellular space] → H+ [cytosol] + Maltose [cytosol]
   Genes: ACTI_39450

30. D mannose transport in via proton symport (MANt2)
   H+ [extracellular space] + D-Mannose [extracellular space] → H+ [cytosol] + D-Mannose [cytosol]
   Genes: ACTI_39450

31. Sodium transport (uniport) (NAt)
   Sodium [extracellular space] → Sodium [cytosol]
   Genes: ACTI_04160 or ACTI_04300

32. Sodium proton antiporter  HNA is 11 (NAt3_1)
   H+ [extracellular space] + Sodium [cytosol] → H+ [cytosol] + Sodium [extracellular space]
   Genes: ACTI_38520 or ACTI_38530 or ACTI_38550 or ACTI_38560 or ACTI_42290 or ACTI_74620

33. Ammonia reversible transport (NH4t)
   Ammonium [extracellular space] ⇌ Ammonium [cytosol]
   Genes: ACTI_10680

34. NO transport (diffusion) (NOt)
   Nitric oxide [extracellular space] ⇌ Nitric oxide [cytosol]

35. Ornithine transport via diffusion (ORNt)
   Ornithine [extracellular space] ⇌ Ornithine [cytosol]
   Genes: ACTI_54650 or ACTI_71700

36. Heme transport (PHEMEt)
   Protoheme [extracellular space] ⇌ Protoheme [cytosol]
   Genes: ACTI_44480 or ACTI_71560

37. Pantothenate reversible transport via proton symport (PNTOt2)
   H+ [extracellular space] + (R)-Pantothenate [extracellular space] → H+ [cytosol] + (R)-Pantothenate [cytosol]
   Genes: ACTI_20440

38. L proline reversible transport via proton symport (PROt2r)
   H+ [extracellular space] + L-Proline [extracellular space] → H+ [cytosol] + L-Proline [cytosol]
   Genes: ACTI_34330

39. Pyruvate transport in via proton symport (PYRt2)
   H+ [extracellular space] + Pyruvate [extracellular space] → H+ [cytosol] + Pyruvate [cytosol]
   Genes: ACTI_29710

40. Spermidine transport in via proton antiport (SPMDt3i)
   H+ [extracellular space] + Spermidine [cytosol] → H+ [cytosol] + Spermidine [extracellular space]
   Genes: ACTI_65390

41. Succinate transport via proton symport (SUCCt2r)
   H+ [extracellular space] + Succinate [extracellular space] → H+ [cytosol] + Succinate [cytosol]
   Genes: ACTI_83160

42. Sucrose transport in via proton symport (SUCRt2)
   H+ [extracellular space] + Sucrose [extracellular space] → H+ [cytosol] + Sucrose [cytosol]
   Genes: ACTI_39450

43. Thymine reversible transport via facilated diffusion (THYMt)
   Thymine [extracellular space] ⇌ Thymine [cytosol]
   Genes: ACTI_75630

44. Uracil transport via facilated diffusion (URAt)
   Uracil [extracellular space] ⇌ Uracil [cytosol]
   Genes: ACTI_75630

45. Urea transport via facilitate diffusion (UREAt)
   Urea [extracellular space] ⇌ Urea [cytosol]
   Genes: ACTI_04300 or ACTI_68530 or ACTI_82590

46. Xanthosine transport in via proton symport (XTSNt2)
   H+ [extracellular space] + Xanthosine [extracellular space] → H+ [cytosol] + Xanthosine [cytosol]
   Genes: ACTI_67230

Genes: ACTI_10000, ACTI_29710, ACTI_39450, ACTI_54650, ACTI_71700, ACTI_19130, ACTI_67230, ACTI_25460, ACTI_56090, ACTI_78010, ACTI_14130, ACTI_29300, ACTI_78770, ACTI_04300, ACTI_68530, ACTI_72880, ACTI_82590, ACTI_75630, ACTI_24560, ACTI_69950, ACTI_60250, ACTI_83300, ACTI_83310, ACTI_17540, ACTI_01620, ACTI_01630, ACTI_02690, ACTI_04160, ACTI_38520, ACTI_38530, ACTI_38550, ACTI_38560, ACTI_42290, ACTI_74620, ACTI_10680, ACTI_44480, ACTI_71560, ACTI_20440, ACTI_34330, ACTI_65390, ACTI_83160